One subsystem of iCHO2101 (LewisLabUCSD/iCHO3K), a genome-scale metabolic model of an organism or community that the file does not name: 1471 reactions and 227 genes (part 7 of 9).

reaction | equation | compartment | EC | gene rule | PMID
Major Facilitator(MFS) TCDB:2.A.1.13.1 | 2-Hydroxybutyrate [cytosol] + butyrate [extracellular space] <-> 2-Hydroxybutyrate [extracellular space] + butyrate [cytosol] | several | - | - | -
Major Facilitator(MFS) TCDB:2.A.1.13.1 | 2-Hydroxybutyrate [cytosol] + all-trans-retinoate [extracellular space] <-> 2-Hydroxybutyrate [extracellular space] + all-trans-retinoate [cytosol] | several | - | - | -
Major Facilitator(MFS) TCDB:2.A.1.13.1 | 2-Hydroxybutyrate [cytosol] + 2-Oxoglutarate [extracellular space] <-> 2-Oxoglutarate [cytosol] + 2-Hydroxybutyrate [extracellular space] | several | - | - | -
Major Facilitator(MFS) TCDB:2.A.1.13.1 | 2-Hydroxybutyrate [cytosol] + (R)-3-hydroxybutyrate [extracellular space] <-> 2-Hydroxybutyrate [extracellular space] + (R)-3-hydroxybutyrate [cytosol] | several | - | - | -
(R)-3-Hydroxybutanoate transport via H+ symport | H+ [extracellular space] + (R)-3-hydroxybutyrate [extracellular space] <-> H+ [cytosol] + (R)-3-hydroxybutyrate [cytosol] | several | - | - | -
Major Facilitator(MFS) TCDB:2.A.1.13.1 | pyruvate [extracellular space] + (R)-3-hydroxybutyrate [cytosol] <-> pyruvate [cytosol] + (R)-3-hydroxybutyrate [extracellular space] | several | - | - | -
Major Facilitator(MFS) TCDB:2.A.1.13.1 | 2-Oxoglutarate [extracellular space] + (R)-3-hydroxybutyrate [cytosol] <-> 2-Oxoglutarate [cytosol] + (R)-3-hydroxybutyrate [extracellular space] | several | - | - | -
AKG transport via sodium symport | 3 Sodium (1+) [extracellular space] + 2-Oxoglutarate [extracellular space] <-> 2-Oxoglutarate [cytosol] + 3 Sodium (1+) [cytosol] | several | - | 100750672 | -
Major Facilitator(MFS) TCDB:2.A.1.13.1 | 2-Oxoglutarate [cytosol] + pyruvate [extracellular space] <-> pyruvate [cytosol] + 2-Oxoglutarate [extracellular space] | several | - | - | -
TCDB:2.A.29.2.4 TCDB:2.A.29.16.1 | Sodium (1+) [extracellular space] + 2-Oxoglutarate [extracellular space] -> 2-Oxoglutarate [cytosol] + Sodium (1+) [cytosol] | several | - | - | -
Major Facilitator(MFS) TCDB:2.A.1.13.1 | acetate [cytosol] + 2-Oxoglutarate [extracellular space] <-> 2-Oxoglutarate [cytosol] + acetate [extracellular space] | several | - | - | -
Active transport | Sodium (1+) [extracellular space] + acetate [extracellular space] -> Sodium (1+) [cytosol] + acetate [cytosol] | several | - | - | -
Major Facilitator(MFS) TCDB:2.A.1.13.1 | acetate [cytosol] + pyruvate [extracellular space] <-> acetate [extracellular space] + pyruvate [cytosol] | several | - | - | -
Major Facilitator(MFS) TCDB:2.A.1.13.1 | Formate [cytosol] + acetate [extracellular space] <-> acetate [cytosol] + Formate [extracellular space] | several | - | - | -
Major Facilitator(MFS) TCDB:2.A.1.13.1 | propionate [cytosol] + acetate [extracellular space] <-> acetate [cytosol] + propionate [extracellular space] | several | - | - | -
Major Facilitator(MFS) TCDB:2.A.1.13.1 | acetate [extracellular space] + (S)-lactate [cytosol] <-> acetate [cytosol] + (S)-lactate [extracellular space] | several | - | - | -
Major Facilitator(MFS) TCDB:2.A.1.13.1 | acetate [extracellular space] + butyrate [cytosol] <-> acetate [cytosol] + butyrate [extracellular space] | several | - | - | -
Major Facilitator(MFS) TCDB:2.A.1.13.1 | acetate [extracellular space] + all-trans-retinoate [cytosol] <-> acetate [cytosol] + all-trans-retinoate [extracellular space] | several | - | - | -
Major Facilitator(MFS) TCDB:2.A.1.13.1 | acetate [extracellular space] + (R)-3-hydroxybutyrate [cytosol] <-> acetate [cytosol] + (R)-3-hydroxybutyrate [extracellular space] | several | - | - | -
Major Facilitator(MFS) TCDB:2.A.1.13.1 | Formate [extracellular space] + (R)-3-hydroxybutyrate [cytosol] <-> Formate [cytosol] + (R)-3-hydroxybutyrate [extracellular space] | several | - | - | -
Major Facilitator(MFS) TCDB:2.A.1.13.1 | (R)-3-hydroxybutyrate [cytosol] + propionate [extracellular space] <-> propionate [cytosol] + (R)-3-hydroxybutyrate [extracellular space] | several | - | - | -
Major Facilitator(MFS) TCDB:2.A.1.13.1 | acetoacetate [extracellular space] + (R)-3-hydroxybutyrate [cytosol] <-> acetoacetate [cytosol] + (R)-3-hydroxybutyrate [extracellular space] | several | - | - | -
Major Facilitator(MFS) TCDB:2.A.1.13.1 | acetoacetate [cytosol] + Formate [extracellular space] <-> Formate [cytosol] + acetoacetate [extracellular space] | several | - | - | -
Major Facilitator(MFS) TCDB:2.A.1.13.1 | acetoacetate [cytosol] + propionate [extracellular space] <-> propionate [cytosol] + acetoacetate [extracellular space] | several | - | - | -
Major Facilitator(MFS) TCDB:2.A.1.13.1 | acetoacetate [cytosol] + all-trans-retinoate [extracellular space] <-> acetoacetate [extracellular space] + all-trans-retinoate [cytosol] | several | - | - | -
Major Facilitator(MFS) TCDB:2.A.1.13.1 | acetoacetate [cytosol] + 2-Oxoglutarate [extracellular space] <-> 2-Oxoglutarate [cytosol] + acetoacetate [extracellular space] | several | - | - | -
Major Facilitator(MFS) TCDB:2.A.1.13.1 | acetoacetate [extracellular space] + butyrate [cytosol] <-> acetoacetate [cytosol] + butyrate [extracellular space] | several | - | - | -
Butyrate transport via proton symport, reversible | H+ [extracellular space] + butyrate [extracellular space] <-> H+ [cytosol] + butyrate [cytosol] | several | - | 100775004 | -
Major Facilitator(MFS) TCDB:2.A.1.13.1 | butyrate [cytosol] + pyruvate [extracellular space] <-> butyrate [extracellular space] + pyruvate [cytosol] | several | - | - | -
Major Facilitator(MFS) TCDB:2.A.1.13.1 | butyrate [cytosol] + 2-Oxoglutarate [extracellular space] <-> 2-Oxoglutarate [cytosol] + butyrate [extracellular space] | several | - | - | -
Major Facilitator(MFS) TCDB:2.A.1.13.1 | Formate [cytosol] + 2-Oxoglutarate [extracellular space] <-> 2-Oxoglutarate [cytosol] + Formate [extracellular space] | several | - | - | -
Major Facilitator(MFS) TCDB:2.A.1.13.1 | propionate [cytosol] + 2-Oxoglutarate [extracellular space] <-> 2-Oxoglutarate [cytosol] + propionate [extracellular space] | several | - | - | -
Major Facilitator(MFS) TCDB:2.A.1.13.1 | (S)-lactate [cytosol] + 2-Oxoglutarate [extracellular space] <-> 2-Oxoglutarate [cytosol] + (S)-lactate [extracellular space] | several | - | - | -
Major Facilitator(MFS) TCDB:2.A.1.13.1 | all-trans-retinoate [cytosol] + 2-Oxoglutarate [extracellular space] <-> 2-Oxoglutarate [cytosol] + all-trans-retinoate [extracellular space] | several | - | - | -
Major Facilitator(MFS) TCDB:2.A.1.13.1 | pyruvate [extracellular space] + all-trans-retinoate [cytosol] <-> pyruvate [cytosol] + all-trans-retinoate [extracellular space] | several | - | - | -
pyruvate reversible transport via proton symport | H+ [extracellular space] + pyruvate [extracellular space] <-> H+ [cytosol] + pyruvate [cytosol] | several | - | (100768407) or (100775004) | -
pyruvate transport via sodium symport | 2 Sodium (1+) [extracellular space] + pyruvate [extracellular space] <-> 2 Sodium (1+) [cytosol] + pyruvate [cytosol] | several | - | (100773217) or (100760313) | -
D-mannose transport via sodium cotransport | Sodium (1+) [extracellular space] + D-Mannose [extracellular space] <-> Sodium (1+) [cytosol] + D-Mannose [cytosol] | several | - | (100758999) or (100750825) | -
mannose transport (uniport) | D-Mannose [extracellular space] <-> D-Mannose [cytosol] | several | - | (100753506) or (100750908) or (100770570) | -
Na+ / iodide cotransport | 2 Sodium (1+) [extracellular space] + iodide [extracellular space] <-> 2 Sodium (1+) [cytosol] + iodide [cytosol] | several | - | 100753604 | -
Iodide uniport | iodide [extracellular space] <-> iodide [cytosol] | several | - | 100773217 | -
sodium transport (uniport) | Sodium (1+) [extracellular space] <-> Sodium (1+) [cytosol] | several | - | (100767281) or (100753604) | -
sodium proton antiporter (H:NA is 1:1) | H+ [extracellular space] + Sodium (1+) [cytosol] <-> H+ [cytosol] + Sodium (1+) [extracellular space] | several | - | (100755928) or (100757298) or (100689320) or (100757585) or (100766142) or (100768229) or (100769981) or (100759611) or (100761317) | -
guanosine transport in via sodium symport | Sodium (1+) [extracellular space] + Guanosine [extracellular space] -> Sodium (1+) [cytosol] + Guanosine [cytosol] | several | - | (100758335) or (100774101) | -
guanosine facilated transport in cytosol | Guanosine [extracellular space] <-> Guanosine [cytosol] | several | - | (100761966) or (100754792) | -
sodium/ammonium proton antiporter | Sodium (1+) [cytosol] + Ammonium [extracellular space] <-> Ammonium [cytosol] + Sodium (1+) [extracellular space] | several | - | (100755928) or (100757298) or (100689320) or (100757585) | -
guanosine transport in via sodium (1:2) symport | 2 Sodium (1+) [extracellular space] + Guanosine [extracellular space] -> 2 Sodium (1+) [cytosol] + Guanosine [cytosol] | several | - | 100758335 | -
Norepinephrine reversible transport in via sodium symport (1:2) | 2 Sodium (1+) [extracellular space] + Norepinephrine [extracellular space] <-> 2 Sodium (1+) [cytosol] + Norepinephrine [cytosol] | several | - | 100773003 | -
phosphate transport in/out via three Na+ symporter | 3 Sodium (1+) [extracellular space] + phosphate [extracellular space] <-> phosphate [cytosol] + 3 Sodium (1+) [cytosol] | several | - | (100756142) or (100755263) or (100755554) or (100759469) or (100755850) or (100771562) | -
phosphate transport in/out via Na+ symporter | 1.5 Sodium (1+) [extracellular space] + phosphate [extracellular space] <-> phosphate [cytosol] + 1.5 Sodium (1+) [cytosol] | several | - | (100689023) or (100689024) | -
phosphate transport in/out via two Na+ symporter | 2 Sodium (1+) [extracellular space] + phosphate [extracellular space] <-> phosphate [cytosol] + 2 Sodium (1+) [cytosol] | several | - | (100773189) or (100689023) or (100689025) | -
selenate transport via sodium symport | 3 Sodium (1+) [extracellular space] + selenate [extracellular space] <-> 3 Sodium (1+) [cytosol] + selenate [cytosol] | several | - | 100757983 | -
succinate transport via sodium symport | 2 Sodium (1+) [extracellular space] + Succinate [extracellular space] <-> 2 Sodium (1+) [cytosol] + Succinate [cytosol] | several | - | (100767335) or (100750672) or (100754900) | -
succinate transport via sodium symport | 3 Sodium (1+) [extracellular space] + Succinate [extracellular space] <-> 3 Sodium (1+) [cytosol] + Succinate [cytosol] | several | - | (100750672) or (100767335) | -
thiosulfate transport via sodium symport | 3 Sodium (1+) [extracellular space] + thiosulfate(2-) [extracellular space] <-> 3 Sodium (1+) [cytosol] + thiosulfate(2-) [cytosol] | several | - | 100757983 | -
Creatine transport (sodium symport) (2:1) | 2 Sodium (1+) [extracellular space] + creatine [extracellular space] <-> 2 Sodium (1+) [cytosol] + creatine [cytosol] | several | - | 100752334 | -
Neurotransmitter:Sodium Symporter (NSS) TCDB:2.A.22.3.4 | creatine [cytosol] <-> creatine [extracellular space] | several | - | - | -
inositol transport via sodium symport | Sodium (1+) [extracellular space] + myo-inositol [extracellular space] <-> Sodium (1+) [cytosol] + myo-inositol [cytosol] | several | - | 100759273 | -
inositol transport in via proton symport | H+ [extracellular space] + myo-inositol [extracellular space] <-> H+ [cytosol] + myo-inositol [cytosol] | several | - | 100750437 | -
inositol transport via sodium symport | 2 Sodium (1+) [extracellular space] + myo-inositol [extracellular space] <-> 2 Sodium (1+) [cytosol] + myo-inositol [cytosol] | several | - | 100758893 | -
Proline transport (sodium symport) (2:1) | 2 Sodium (1+) [extracellular space] + L-proline [extracellular space] <-> L-proline [cytosol] + 2 Sodium (1+) [cytosol] | several | - | 100764967 | -
Serine transport (Na, H coupled) | H+ [cytosol] + 2 Sodium (1+) [extracellular space] + L-serine [extracellular space] <-> H+ [extracellular space] + 2 Sodium (1+) [cytosol] + L-serine [cytosol] | several | - | 100767098 | -
sulfate transport via sodium symport | 2 Sodium (1+) [extracellular space] + sulfate [extracellular space] <-> 2 Sodium (1+) [cytosol] + sulfate [cytosol] | several | - | 100771284 | -
Seratonin reversible transport in via sodium symport/potassium antiport (1:2) | 2 Sodium (1+) [extracellular space] + 2 potassium [cytosol] + serotonin(1+) [extracellular space] <-> 2 Sodium (1+) [cytosol] + 2 potassium [extracellular space] + serotonin(1+) [cytosol] | several | - | 100754706 | -
KHte | H+ [cytosol] + potassium [extracellular space] <-> H+ [extracellular space] + potassium [cytosol] | several | - | - | -
Utilized transport | potassium [cytosol] -> potassium [extracellular space] | several | - | - | -
taurine transport (sodium symport) (2:1) | 2 Sodium (1+) [extracellular space] + Taurine; 2-aminoethanesulfonic acid [extracellular space] <-> 2 Sodium (1+) [cytosol] + Taurine; 2-aminoethanesulfonic acid [cytosol] | several | - | 100765478 | -
sulfate transport via sodium symport | 3 Sodium (1+) [extracellular space] + sulfate [extracellular space] <-> 3 Sodium (1+) [cytosol] + sulfate [cytosol] | several | - | 100757983 | -
Transport of 5-oxoprolinate | 2 Sodium (1+) [extracellular space] + 5-oxoprolinate [extracellular space] <-> 2 Sodium (1+) [cytosol] + 5-oxoprolinate [cytosol] | several | - | - | -
Active transport | Sodium (1+) [extracellular space] + (R)-Pantothenate [extracellular space] <-> Sodium (1+) [cytosol] + (R)-Pantothenate [cytosol] | several | - | - | -
Transport of (R)-Pantothenate | (R)-Pantothenate [extracellular space] <-> (R)-Pantothenate [cytosol] | several | - | - | -
Active transport | H2O [cytosol] + ATP(4-) [cytosol] + sulfate [cytosol] -> H+ [cytosol] + ADP(3-) [cytosol] + phosphate [cytosol] + sulfate [extracellular space] | several | - | - | -
sulfate transport via bicarbonate countertransport | 2 Bicarbonate [cytosol] + sulfate [extracellular space] -> 2 Bicarbonate [extracellular space] + sulfate [cytosol] | several | - | (103159861) or (100757051) or (100760402) or (100764091) | -
sulfate transport via oxalate countertransport (2:1) | oxalate(2-) [cytosol] + 2 sulfate [extracellular space] -> oxalate(2-) [extracellular space] + 2 sulfate [cytosol] | several | - | (100760402) or (103159861) or (100762932) | -
oxalate transport via bicarbonate countertransport | 2 Bicarbonate [cytosol] + oxalate(2-) [extracellular space] -> oxalate(2-) [cytosol] + 2 Bicarbonate [extracellular space] | several | - | (103159861) or (100757051) or (100760402) or (100767475) | -
chloride transport via oxalate countertransport (2:1) | oxalate(2-) [cytosol] + 2 Chloride [extracellular space] -> 2 Chloride [cytosol] + oxalate(2-) [extracellular space] | several | - | 100760402 | -
exit of taurine from the enterocytes | Taurine; 2-aminoethanesulfonic acid [cytosol] -> Taurine; 2-aminoethanesulfonic acid [extracellular space] | several | - | - | -
Serotonin uniport | serotonin(1+) [extracellular space] <-> serotonin(1+) [cytosol] | several | - | 100761164 | -
L-cystine/glycine exchanger (cystine in) | L-serine [cytosol] + L-cystine [extracellular space] -> L-serine [extracellular space] + L-cystine [cytosol] | several | - | 100765887 and 100759612 | -
Y+LAT2 Utilized transport | Sodium (1+) [extracellular space] + L-serine [extracellular space] + L-tryptophan [cytosol] -> Sodium (1+) [cytosol] + L-serine [cytosol] + L-tryptophan [extracellular space] | several | - | 100760403 and 100689315 | -
Y+LAT2 Utilized transport | Sodium (1+) [extracellular space] + L-serine [cytosol] + L-tryptophan [extracellular space] -> Sodium (1+) [cytosol] + L-serine [extracellular space] + L-tryptophan [cytosol] | several | - | 100760403 and 100689315 | -
Y+LAT2 Utilized transport | L-phenylalanine [cytosol] + Sodium (1+) [extracellular space] + L-serine [extracellular space] -> Sodium (1+) [cytosol] + L-serine [cytosol] + L-phenylalanine [extracellular space] | several | - | 100760403 and 100689315 | -
L-phenylalanine transport in via sodium symport | Sodium (1+) [extracellular space] + L-phenylalanine [extracellular space] -> L-phenylalanine [cytosol] + Sodium (1+) [cytosol] | several | - | (100751194) or (100758864) or (100769158) or (100762871) or (100762288) | -
L-phenylalanine transport via diffusion (extracellular to cytosol) | L-phenylalanine [extracellular space] <-> L-phenylalanine [cytosol] | several | - | - | -
Y+LAT2 Utilized transport | L-phenylalanine [cytosol] + Sodium (1+) [extracellular space] + L-tryptophan [extracellular space] -> Sodium (1+) [cytosol] + L-phenylalanine [extracellular space] + L-tryptophan [cytosol] | several | - | 100760403 and 100689315 | -
Y+LAT2 Utilized transport | Sodium (1+) [extracellular space] + L-serine [cytosol] + L-phenylalanine [extracellular space] -> L-phenylalanine [cytosol] + Sodium (1+) [cytosol] + L-serine [extracellular space] | several | - | 100760403 and 100689315 | -
Y+LAT2 Utilized transport | L-phenylalanine [cytosol] + Sodium (1+) [extracellular space] + L-tyrosine [extracellular space] -> Sodium (1+) [cytosol] + L-phenylalanine [extracellular space] + L-tyrosine [cytosol] | several | - | 100760403 and 100689315 | -
Y+LAT2 Utilized transport | Sodium (1+) [extracellular space] + L-phenylalanine [extracellular space] + L-tryptophan [cytosol] -> L-phenylalanine [cytosol] + Sodium (1+) [cytosol] + L-tryptophan [extracellular space] | several | - | 100760403 and 100689315 | -
Y+LAT2 Utilized transport | L-phenylalanine [cytosol] + Sodium (1+) [extracellular space] + L-proline [extracellular space] -> L-proline [cytosol] + Sodium (1+) [cytosol] + L-phenylalanine [extracellular space] | several | - | 100760403 and 100689315 | -
Y+LAT2 Utilized transport | Sodium (1+) [extracellular space] + L-phenylalanine [extracellular space] + L-tyrosine [cytosol] -> L-phenylalanine [cytosol] + Sodium (1+) [cytosol] + L-tyrosine [extracellular space] | several | - | 100760403 and 100689315 | -
Y+LAT2 Utilized transport | L-phenylalanine [cytosol] + Sodium (1+) [extracellular space] + L-valine [extracellular space] -> Sodium (1+) [cytosol] + L-phenylalanine [extracellular space] + L-valine [cytosol] | several | - | 100760403 and 100689315 | -
Y+LAT2 Utilized transport | L-proline [cytosol] + Sodium (1+) [extracellular space] + L-phenylalanine [extracellular space] -> L-phenylalanine [cytosol] + Sodium (1+) [cytosol] + L-proline [extracellular space] | several | - | 100760403 and 100689315 | -
Y+LAT2 Utilized transport | L-phenylalanine [cytosol] + Sodium (1+) [extracellular space] + L-threonine [extracellular space] -> Sodium (1+) [cytosol] + L-threonine [cytosol] + L-phenylalanine [extracellular space] | several | - | 100760403 and 100689315 | -
Y+LAT2 Utilized transport | Sodium (1+) [extracellular space] + L-phenylalanine [extracellular space] + L-valine [cytosol] -> L-phenylalanine [cytosol] + Sodium (1+) [cytosol] + L-valine [extracellular space] | several | - | 100760403 and 100689315 | -
Amino Acid-Polyamine-Organocation (APC) TCDB:2.A.3.8.15 | L-phenylalanine [cytosol] + L-lysinium(1+) [extracellular space] -> L-phenylalanine [extracellular space] + L-lysinium(1+) [cytosol] | several | - | 100760403 and 100689315 | -
Y+LAT2 Utilized transport | Sodium (1+) [extracellular space] + L-proline [extracellular space] + L-lysinium(1+) [cytosol] -> L-proline [cytosol] + Sodium (1+) [cytosol] + L-lysinium(1+) [extracellular space] | several | - | 100760403 and 100689315 | -
Amino Acid-Polyamine-Organocation (APC) TCDB:2.A.3.8.15 | L-lysinium(1+) [extracellular space] + L-tyrosine [cytosol] -> L-lysinium(1+) [cytosol] + L-tyrosine [extracellular space] | several | - | 100760403 and 100689315 | -
Y+LAT2 Utilized transport | Sodium (1+) [extracellular space] + L-lysinium(1+) [cytosol] + L-valine [extracellular space] -> Sodium (1+) [cytosol] + L-lysinium(1+) [extracellular space] + L-valine [cytosol] | several | - | 100760403 and 100689315 | -
Amino Acid-Polyamine-Organocation (APC) TCDB:2.A.3.8.15 | L-proline [cytosol] + L-lysinium(1+) [extracellular space] -> L-proline [extracellular space] + L-lysinium(1+) [cytosol] | several | - | 100760403 and 100689315 | -
Y+LAT2 Utilized transport | Sodium (1+) [extracellular space] + L-threonine [extracellular space] + L-lysinium(1+) [cytosol] -> Sodium (1+) [cytosol] + L-threonine [cytosol] + L-lysinium(1+) [extracellular space] | several | - | 100760403 and 100689315 | -
Amino Acid-Polyamine-Organocation (APC) TCDB:2.A.3.8.15 | L-lysinium(1+) [extracellular space] + L-valine [cytosol] -> L-lysinium(1+) [cytosol] + L-valine [extracellular space] | several | - | 100760403 and 100689315 | -
Arginine/Lysine exchanger (Arg in) | L-argininium(1+) [extracellular space] + L-lysinium(1+) [cytosol] -> L-argininium(1+) [cytosol] + L-lysinium(1+) [extracellular space] | several | - | 100689315 and 100760403 | -
Amino Acid-Polyamine-Organocation (APC) TCDB:2.A.3.8.15 | L-threonine [cytosol] + L-lysinium(1+) [extracellular space] -> L-threonine [extracellular space] + L-lysinium(1+) [cytosol] | several | - | 100760403 and 100689315 | -
Serine/Lysine Na-dependent exchange (Ser in) | Sodium (1+) [extracellular space] + L-serine [extracellular space] + L-lysinium(1+) [cytosol] -> Sodium (1+) [cytosol] + L-serine [cytosol] + L-lysinium(1+) [extracellular space] | several | - | 100765887 and 100768258 | -
Y+LAT2 Utilized transport | Sodium (1+) [extracellular space] + L-serine [cytosol] + L-tyrosine [extracellular space] -> Sodium (1+) [cytosol] + L-serine [extracellular space] + L-tyrosine [cytosol] | several | - | 100760403 and 100689315 | -
Y+LAT2 Utilized transport | L-proline [cytosol] + Sodium (1+) [extracellular space] + L-serine [extracellular space] -> Sodium (1+) [cytosol] + L-serine [cytosol] + L-proline [extracellular space] | several | - | 100760403 and 100689315 | -
L-proline reversible transport via proton symport | H+ [extracellular space] + L-proline [extracellular space] <-> L-proline [cytosol] + H+ [cytosol] | several | - | (100765800) or (100766093) | -
Amino Acid-Polyamine-Organocation (APC) TCDB:2.A.3.8.1 | L-proline [extracellular space] + L-valine [cytosol] <-> L-proline [cytosol] + L-valine [extracellular space] | several | - | 100768667 and 100689315 | -
Amino Acid-Polyamine-Organocation (APC) TCDB:2.A.3.8.1 | L-threonine [cytosol] + L-proline [extracellular space] <-> L-proline [cytosol] + L-threonine [extracellular space] | several | - | 100768667 and 100689315 | -
Y+LAT2 Utilized transport | L-proline [cytosol] + Sodium (1+) [extracellular space] + L-tryptophan [extracellular space] -> Sodium (1+) [cytosol] + L-proline [extracellular space] + L-tryptophan [cytosol] | several | - | 100760403 and 100689315 | -
Na+/Proline-L symporter | Sodium (1+) [extracellular space] + L-proline [extracellular space] -> L-proline [cytosol] + Sodium (1+) [cytosol] | several | - | (100769795) or (100769511) or (100689188) | -
Y+LAT2 Utilized transport | L-proline [cytosol] + Sodium (1+) [extracellular space] + L-tyrosine [extracellular space] -> Sodium (1+) [cytosol] + L-proline [extracellular space] + L-tyrosine [cytosol] | several | - | 100760403 and 100689315 | -
Y+LAT2 Utilized transport | Sodium (1+) [extracellular space] + L-serine [cytosol] + L-proline [extracellular space] -> L-proline [cytosol] + Sodium (1+) [cytosol] + L-serine [extracellular space] | several | - | 100760403 and 100689315 | -
Y+LAT2 Utilized transport | L-proline [cytosol] + Sodium (1+) [extracellular space] + L-valine [extracellular space] -> Sodium (1+) [cytosol] + L-proline [extracellular space] + L-valine [cytosol] | several | - | 100760403 and 100689315 | -
Y+LAT2 Utilized transport | Sodium (1+) [extracellular space] + L-proline [extracellular space] + L-tryptophan [cytosol] -> L-proline [cytosol] + Sodium (1+) [cytosol] + L-tryptophan [extracellular space] | several | - | 100760403 and 100689315 | -
Y+LAT2 Utilized transport | L-proline [cytosol] + Sodium (1+) [extracellular space] + L-threonine [extracellular space] -> Sodium (1+) [cytosol] + L-threonine [cytosol] + L-proline [extracellular space] | several | - | 100760403 and 100689315 | -
Y+LAT2 Utilized transport | Sodium (1+) [extracellular space] + L-proline [extracellular space] + L-tyrosine [cytosol] -> L-proline [cytosol] + Sodium (1+) [cytosol] + L-tyrosine [extracellular space] | several | - | 100760403 and 100689315 | -
Amino Acid-Polyamine-Organocation (APC) TCDB:2.A.3.8.15 | L-proline [cytosol] + Ornithine [extracellular space] -> L-proline [extracellular space] + Ornithine [cytosol] | several | - | 100760403 and 100689315 | -
Y+LAT2 Utilized transport | Sodium (1+) [extracellular space] + L-alanine [extracellular space] + Ornithine [cytosol] -> Sodium (1+) [cytosol] + L-alanine [cytosol] + Ornithine [extracellular space] | several | - | 100760403 and 100689315 | -
Amino Acid-Polyamine-Organocation (APC) TCDB:2.A.3.8.15 | L-serine [cytosol] + Ornithine [extracellular space] -> L-serine [extracellular space] + Ornithine [cytosol] | several | - | 100760403 and 100689315 | -
Y+LAT2 Utilized transport | Sodium (1+) [extracellular space] + L-serine [extracellular space] + Ornithine [cytosol] -> Sodium (1+) [cytosol] + L-serine [cytosol] + Ornithine [extracellular space] | several | - | 100760403 and 100689315 | -
Amino Acid-Polyamine-Organocation (APC) TCDB:2.A.3.8.15 | Ornithine [extracellular space] + L-tryptophan [cytosol] -> Ornithine [cytosol] + L-tryptophan [extracellular space] | several | - | 100760403 and 100689315 | -
Y+LAT2 Utilized transport | Sodium (1+) [extracellular space] + Ornithine [cytosol] + L-tryptophan [extracellular space] -> Sodium (1+) [cytosol] + Ornithine [extracellular space] + L-tryptophan [cytosol] | several | - | 100760403 and 100689315 | -
Amino Acid-Polyamine-Organocation (APC) TCDB:2.A.3.8.15 | L-phenylalanine [cytosol] + Ornithine [extracellular space] -> L-phenylalanine [extracellular space] + Ornithine [cytosol] | several | - | 100760403 and 100689315 | -
Y+LAT2 Utilized transport | Sodium (1+) [extracellular space] + L-phenylalanine [extracellular space] + Ornithine [cytosol] -> L-phenylalanine [cytosol] + Sodium (1+) [cytosol] + Ornithine [extracellular space] | several | - | 100760403 and 100689315 | -
Amino Acid-Polyamine-Organocation (APC) TCDB:2.A.3.8.15 | Ornithine [extracellular space] + L-tyrosine [cytosol] -> Ornithine [cytosol] + L-tyrosine [extracellular space] | several | - | 100760403 and 100689315 | -
Y+LAT2 Utilized transport | Sodium (1+) [extracellular space] + Ornithine [cytosol] + L-tyrosine [extracellular space] -> Sodium (1+) [cytosol] + Ornithine [extracellular space] + L-tyrosine [cytosol] | several | - | 100760403 and 100689315 | -
Amino Acid-Polyamine-Organocation (APC) TCDB:2.A.3.8.15 | Ornithine [extracellular space] + L-valine [cytosol] -> Ornithine [cytosol] + L-valine [extracellular space] | several | - | 100760403 and 100689315 | -
Y+LAT2 Utilized transport | Sodium (1+) [extracellular space] + L-proline [extracellular space] + Ornithine [cytosol] -> L-proline [cytosol] + Sodium (1+) [cytosol] + Ornithine [extracellular space] | several | - | 100760403 and 100689315 | -
Amino Acid-Polyamine-Organocation (APC) TCDB:2.A.3.8.15 | L-threonine [cytosol] + Ornithine [extracellular space] -> L-threonine [extracellular space] + Ornithine [cytosol] | several | - | 100760403 and 100689315 | -
Y+LAT2 Utilized transport | Sodium (1+) [extracellular space] + Ornithine [cytosol] + L-valine [extracellular space] -> Sodium (1+) [cytosol] + Ornithine [extracellular space] + L-valine [cytosol] | several | - | 100760403 and 100689315 | -
Amino Acid-Polyamine-Organocation (APC) TCDB:2.A.3.8.1 | L-threonine [cytosol] + L-valine [extracellular space] <-> L-threonine [extracellular space] + L-valine [cytosol] | several | - | 100768667 and 100689315 | -
Y+LAT2 Utilized transport | Sodium (1+) [extracellular space] + L-threonine [extracellular space] + L-tryptophan [cytosol] -> Sodium (1+) [cytosol] + L-threonine [cytosol] + L-tryptophan [extracellular space] | several | - | 100760403 and 100689315 | -
Y+LAT2 Utilized transport | Sodium (1+) [extracellular space] + L-threonine [cytosol] + L-tryptophan [extracellular space] -> Sodium (1+) [cytosol] + L-threonine [extracellular space] + L-tryptophan [cytosol] | several | - | 100760403 and 100689315 | -
Y+LAT2 Utilized transport | Sodium (1+) [extracellular space] + L-threonine [extracellular space] + L-tyrosine [cytosol] -> Sodium (1+) [cytosol] + L-threonine [cytosol] + L-tyrosine [extracellular space] | several | - | 100760403 and 100689315 | -
Y+LAT2 Utilized transport | Sodium (1+) [extracellular space] + L-threonine [cytosol] + L-phenylalanine [extracellular space] -> L-phenylalanine [cytosol] + Sodium (1+) [cytosol] + L-threonine [extracellular space] | several | - | 100760403 and 100689315 | -
transport of L-Threonine into the cell and efflux of L-Phenylalanine out of the cell by LAT2 on the basolateral surfaces of kidney and intestine and Amino Acid-Polyamine-Organocation (APC) TCDB:2.A.3.8.1 | L-phenylalanine [cytosol] + L-threonine [extracellular space] <-> L-threonine [cytosol] + L-phenylalanine [extracellular space] | several | - | 100770731 and 100689315 | -
transport of L-Tyrosine into the cell and efflux of L-Phenylalanine out of the cell by LAT2 on the basolateral surfaces of kidney and intestine and Amino Acid-Polyamine-Organocation (APC) TCDB:2.A.3.8.1 | L-phenylalanine [cytosol] + L-tyrosine [extracellular space] <-> L-phenylalanine [extracellular space] + L-tyrosine [cytosol] | several | - | 100770731 and 100689315 | -
transport of L-Valine into the cell and efflux of L-Phenylalanine out of the cell by LAT2 on the basolateral surfaces of kidney and intestine and Amino Acid-Polyamine-Organocation (APC) TCDB:2.A.3.8.1 | L-phenylalanine [cytosol] + L-valine [extracellular space] <-> L-phenylalanine [extracellular space] + L-valine [cytosol] | several | - | 100770731 and 100689315 | -
Amino Acid-Polyamine-Organocation (APC) TCDB:2.A.3.8.1 | L-phenylalanine [cytosol] + L-serine [extracellular space] <-> L-serine [cytosol] + L-phenylalanine [extracellular space] | several | - | - | -
Amino Acid-Polyamine-Organocation (APC) TCDB:2.A.3.8.1 | L-phenylalanine [cytosol] + L-methionine [extracellular space] <-> L-methionine [cytosol] + L-phenylalanine [extracellular space] | several | - | - | -
Amino Acid-Polyamine-Organocation (APC) TCDB:2.A.3.8.1 | L-methionine [extracellular space] + L-tryptophan [cytosol] <-> L-methionine [cytosol] + L-tryptophan [extracellular space] | several | - | - | -
Amino Acid-Polyamine-Organocation (APC) TCDB:2.A.3.8.1 | L-methionine [extracellular space] + L-tyrosine [cytosol] <-> L-methionine [cytosol] + L-tyrosine [extracellular space] | several | - | - | -
Amino Acid-Polyamine-Organocation (APC) TCDB:2.A.3.8.1 | L-proline [cytosol] + L-methionine [extracellular space] <-> L-methionine [cytosol] + L-proline [extracellular space] | several | - | - | -
Amino Acid-Polyamine-Organocation (APC) TCDB:2.A.3.8.1 | L-methionine [extracellular space] + L-valine [cytosol] <-> L-methionine [cytosol] + L-valine [extracellular space] | several | - | - | -
Amino Acid-Polyamine-Organocation (APC) TCDB:2.A.3.8.1 | L-threonine [cytosol] + L-methionine [extracellular space] <-> L-methionine [cytosol] + L-threonine [extracellular space] | several | - | - | -
Amino Acid-Polyamine-Organocation (APC) TCDB:2.A.3.8.1 | L-homoserine [cytosol] + L-methionine [extracellular space] <-> L-methionine [cytosol] + L-homoserine [extracellular space] | several | - | - | -
Amino Acid-Polyamine-Organocation (APC) TCDB:2.A.3.8.1 | L-serine [extracellular space] + L-homoserine [cytosol] <-> L-serine [cytosol] + L-homoserine [extracellular space] | several | - | - | -
Amino Acid-Polyamine-Organocation (APC) TCDB:2.A.3.8.1 | L-homoserine [cytosol] + L-tryptophan [extracellular space] <-> L-homoserine [extracellular space] + L-tryptophan [cytosol] | several | - | - | -
Amino Acid-Polyamine-Organocation (APC) TCDB:2.A.3.8.1 | L-phenylalanine [extracellular space] + L-homoserine [cytosol] <-> L-phenylalanine [cytosol] + L-homoserine [extracellular space] | several | - | - | -
Amino Acid-Polyamine-Organocation (APC) TCDB:2.A.3.8.1 | L-homoserine [cytosol] + L-tyrosine [extracellular space] <-> L-homoserine [extracellular space] + L-tyrosine [cytosol] | several | - | - | -
Major Facilitator(MFS) TCDB:2.A.1.44.1 | L-homoserine [extracellular space] <-> L-homoserine [cytosol] | several | - | - | -
Y+LAT2 Utilized transport | Sodium (1+) [extracellular space] + L-valine [extracellular space] + L-tyrosine [cytosol] -> Sodium (1+) [cytosol] + L-valine [cytosol] + L-tyrosine [extracellular space] | several | - | 100760403 and 100689315 | -
Y+LAT2 Utilized transport | Sodium (1+) [extracellular space] + L-tryptophan [cytosol] + L-tyrosine [extracellular space] -> Sodium (1+) [cytosol] + L-tryptophan [extracellular space] + L-tyrosine [cytosol] | several | - | 100760403 and 100689315 | -
Y+LAT2 Utilized transport | Sodium (1+) [extracellular space] + L-valine [cytosol] + L-tryptophan [extracellular space] -> Sodium (1+) [cytosol] + L-valine [extracellular space] + L-tryptophan [cytosol] | several | - | 100760403 and 100689315 | -
Y+LAT2 Utilized transport | Sodium (1+) [extracellular space] + L-valine [extracellular space] + L-tryptophan [cytosol] -> Sodium (1+) [cytosol] + L-valine [cytosol] + L-tryptophan [extracellular space] | several | - | 100760403 and 100689315 | -
L-tryptophan transport in via sodium symport | Sodium (1+) [extracellular space] + L-tryptophan [extracellular space] -> Sodium (1+) [cytosol] + L-tryptophan [cytosol] | several | - | (100751194) or (100758864) or (100769158) or (100762871) or (100762288) | -
L-tryptophan transport | L-tryptophan [extracellular space] <-> L-tryptophan [cytosol] | several | - | 100774015 | -
Amino Acid-Polyamine-Organocation (APC) TCDB:2.A.3.8.1 | L-serine [extracellular space] + L-tryptophan [cytosol] <-> L-serine [cytosol] + L-tryptophan [extracellular space] | several | - | - | -
Y+LAT2 Utilized transport | Sodium (1+) [extracellular space] + L-serine [cytosol] + L-valine [extracellular space] -> Sodium (1+) [cytosol] + L-serine [extracellular space] + L-valine [cytosol] | several | - | 100760403 and 100689315 | -
Y+LAT2 Utilized transport | Sodium (1+) [extracellular space] + L-serine [extracellular space] + L-valine [cytosol] -> Sodium (1+) [cytosol] + L-serine [cytosol] + L-valine [extracellular space] | several | - | 100760403 and 100689315 | -
L-serine/L-threonine Na-dependent exchange (Thr-L in) | Sodium (1+) [extracellular space] + L-serine [cytosol] + L-threonine [extracellular space] -> Sodium (1+) [cytosol] + L-serine [extracellular space] + L-threonine [cytosol] | several | - | (100689351) or (100763902) | -
L-serine via sodium symport | Sodium (1+) [extracellular space] + L-serine [extracellular space] -> Sodium (1+) [cytosol] + L-serine [cytosol] | several | - | (100769511) or (100689188) or (100769795) or (100751194) or (100758864) or (100769158) or (100762871) or (100762288) | -
Amino Acid-Polyamine-Organocation (APC) TCDB:2.A.3.8.1 | L-serine [extracellular space] + L-tyrosine [cytosol] <-> L-serine [cytosol] + L-tyrosine [extracellular space] | several | - | - | -
Amino Acid-Polyamine-Organocation (APC) TCDB:2.A.3.8.1 | L-proline [cytosol] + L-serine [extracellular space] <-> L-serine [cytosol] + L-proline [extracellular space] | several | - | - | -
Y+LAT2 Utilized transport | Sodium (1+) [extracellular space] + L-proline [extracellular space] + L-valine [cytosol] -> L-proline [cytosol] + Sodium (1+) [cytosol] + L-valine [extracellular space] | several | - | 100760403 and 100689315 | -
Amino Acid-Polyamine-Organocation (APC) TCDB:2.A.3.8.1 | L-proline [cytosol] + L-tryptophan [extracellular space] <-> L-proline [extracellular space] + L-tryptophan [cytosol] | several | - | - | -
Y+LAT2 Utilized transport | Sodium (1+) [extracellular space] + L-threonine [cytosol] + L-proline [extracellular space] -> L-proline [cytosol] + Sodium (1+) [cytosol] + L-threonine [extracellular space] | several | - | 100760403 and 100689315 | -

Subsystem: TRANSPORT, EXTRACELLULAR